Allomuricauda_algicola (AuReMe/HoloInteract): 6-hydroxymethyl-dihydropterin diphosphate biosynthesis I
Organism: Flagellimonas algicola
3 reactions and 5 genes.

1. GTP cyclohydrolase I FolE (GTP-CYCLOHYDRO-I-RXN)
   GTP + H2O → H+ + formate + 7,8-dihydroneopterin 3'-triphosphate  (cytosol)
   Genes: (FGG15_RS10825) or (FGG15_RS02085) or (FGG15_RS07635)

2. dihydroneopterin aldolase (H2NEOPTERINALDOL-RXN)
   D-erythro-7,8-dihydroneopterin → glycolaldehyde + 6-(hydroxymethyl)-7,8-dihydropterin  (cytosol)
   Genes: FGG15_RS12930

3. 2-amino-4-hydroxy-6- hydroxymethyldihydropteridine diphosphokinase (H2PTERIDINEPYROPHOSPHOKIN-RXN)
   6-(hydroxymethyl)-7,8-dihydropterin + ATP → H+ + (7,8-dihydropterin-6-yl)methyl diphosphate + AMP  (cytosol)
   Genes: FGG15_RS17640

Genes: FGG15_RS10825, FGG15_RS02085, FGG15_RS07635, FGG15_RS12930, FGG15_RS17640